Model Exported from COBRA Toolbox (emilpaulitz/PCM): Carotenoid metabolism
Organism: Arabidopsis thaliana
33 reactions and 13 genes.

1. prephytoene diphosphate:geranylgeranyl-diphosphate geranylgeranyltransferase; 2.5.2.32, EC 2.5.1.32
   Prephytoene diphosphate => Diphosphate, Pyrophosphate + all-trans-Phytoene  (chloroplast)
   Genes: LOC117842127 or LOC117846802

2. prephytoene diphosphate:geranylgeranyl-diphosphate geranylgeranyltransferase; 2.5.2.32, EC 2.5.1.32
   Prephytoene diphosphate <=> Diphosphate, Pyrophosphate + 15-cis-Phytoene  (chloroplast)
   Genes: PSY [AT5G17230]

3. 15-cis-phytoene:plastoquinone oxidoreductase, EC 1.3.5.5
   15-cis-Phytoene + 2 Plastoquinone-9 => 2 Plastoquinol-9 + 9,15,9'-tricis-zeta-Carotene  (chloroplast)
   Genes: LOC117835062 or lcl_NC_048271.1_prot_XP_034570302.1_5848 or lcl_NC_048271.1_prot_XP_034570304.1_5849

4. 9,15,9'-tricis-zeta-carotene cis-trans-isomerase, EC 5.2.1.12
   9,15,9'-tricis-zeta-Carotene <=> 9,9'-dicis-zeta-Carotene  (chloroplast)
   Genes: Z-ISO [At1g10830]

5. 9,9'-dicis-zeta-carotene:quinone oxidoreductase, EC 1.3.5.6
   Quinone + 9,9'-dicis-zeta-Carotene <=> Hydroquinone + 7,9,9'-tricis-Neurosporene  (chloroplast)
   Genes: LOC117843813 or lcl_NC_048264.1_prot_XP_034580419.1_887

6. 7,9,9'-tricis-neurosporene:quinone oxidoreductase, EC 1.3.5.6
   Quinone + 7,9,9'-tricis-Neurosporene <=> Hydroquinone + 7,9,7',9'-tetracis-Lycopene  (chloroplast)
   Genes: LOC117843813 or lcl_NC_048264.1_prot_XP_034580419.1_887

7. 15-cis-phytoene:plastoquinone oxidoreductase, EC 1.3.5.5
   15-cis-Phytoene + Plastoquinone-9 => Plastoquinol-9 + 15,9'-dicis-Phytofluene  (chloroplast)
   Genes: LOC117835062 or lcl_NC_048271.1_prot_XP_034570302.1_5848 or lcl_NC_048271.1_prot_XP_034570304.1_5849

8. 15,9'-dicis-phytofluene:plastoquinone oxidoreductase, EC 1.3.5.5
   Plastoquinone-9 + 15,9'-dicis-Phytofluene => Plastoquinol-9 + 9,15,9'-tricis-zeta-Carotene  (chloroplast)
   Genes: LOC117835062 or lcl_NC_048271.1_prot_XP_034570302.1_5848 or lcl_NC_048271.1_prot_XP_034570304.1_5849

9. 15-cis-phytoene:plastoquinone oxidoreductase, EC 1.3.5.5
   Nicotinamide adenine dinucleotide + all-trans-Phytoene => Nicotinamide adenine dinucleotide - reduced + H+, proton + all-trans-Phytofluene  (chloroplast)
   Genes: LOC117835062 or lcl_NC_048271.1_prot_XP_034570302.1_5848 or lcl_NC_048271.1_prot_XP_034570304.1_5849

10. zeta-Carotene, hydrogen-donor:oxygen oxidoreductase, EC 1.3.5.6, 1.3.99.30
   Nicotinamide adenine dinucleotide - reduced + O2, oxygen + H+, proton + all-trans-zeta-Carotene => 2 H2O, water + Nicotinamide adenine dinucleotide + all-trans-Neurosporene  (chloroplast)
   Genes: lcl_NC_048264.1_prot_XP_034580419.1_887

11. alpha-carotene,reduced ferredoxin [iron-sulfur] cluster:oxygen 3-oxidoreductase, EC 1.14.15.24
   O2, oxygen + 2 H+, proton + 2 Reduced ferredoxin + alpha-Carotene <=> H2O, water + 2 Oxidized ferredoxin + Zeinoxanthin  (chloroplast)
   Genes: lcl_NC_048269.1_prot_XP_034602198.1_2509 or lcl_NC_048271.1_prot_XP_034571311.1_6363

12. echinenone,reduced ferredoxin [iron-sulfur] cluster:oxygen 3-oxidoreductase, EC 1.14.15.24
   O2, oxygen + 2 H+, proton + 2 Reduced ferredoxin + Echinenone <=> H2O, water + 2 Oxidized ferredoxin + 3'-Hydroxyechinenone  (chloroplast)
   Genes: lcl_NC_048269.1_prot_XP_034602198.1_2509 or lcl_NC_048271.1_prot_XP_034571311.1_6363

13. echinenone,reduced ferredoxin [iron-sulfur] cluster:oxygen 3-oxidoreductase, EC 1.14.15.24
   O2, oxygen + 2 H+, proton + 2 Reduced ferredoxin + Echinenone <=> H2O, water + 2 Oxidized ferredoxin + 3-Hydroxyechinenone  (chloroplast)
   Genes: lcl_NC_048269.1_prot_XP_034602198.1_2509 or lcl_NC_048271.1_prot_XP_034571311.1_6363

14. 3'-hydroxyechinenone,reduced ferredoxin [iron-sulfur] cluster:oxygen 3-oxidoreductase, EC 1.14.15.24
   O2, oxygen + 2 H+, proton + 2 Reduced ferredoxin + 3'-Hydroxyechinenone <=> H2O, water + 2 Oxidized ferredoxin + Adonixanthin  (chloroplast)
   Genes: lcl_NC_048269.1_prot_XP_034602198.1_2509 or lcl_NC_048271.1_prot_XP_034571311.1_6363

15. 3-hydroxyechinenone,reduced ferredoxin [iron-sulfur] cluster:oxygen 3-oxidoreductase, EC 1.14.15.24
   O2, oxygen + 2 H+, proton + 2 Reduced ferredoxin + 3-Hydroxyechinenone <=> H2O, water + 2 Oxidized ferredoxin + Adonixanthin  (chloroplast)
   Genes: lcl_NC_048269.1_prot_XP_034602198.1_2509 or lcl_NC_048271.1_prot_XP_034571311.1_6363

16. alpha-carotene,[reduced NADPH---hemoprotein reductase]:oxygen oxidoreductase (3-hydroxylating), EC 1.14.14.158
   O2, oxygen + H+, proton + [Reduced NADPH---hemoprotein reductase] + alpha-Carotene <=> H2O, water + [Oxidized NADPH---hemoprotein reductase] + alpha-Cryptoxanthin  (chloroplast)

17. alpha-cryptoxanthin,reduced ferredoxin [iron-sulfur] cluster:oxygen 3-oxidoreductase, EC 1.14.15.24
   O2, oxygen + 2 H+, proton + 2 Reduced ferredoxin + alpha-Cryptoxanthin <=> H2O, water + 2 Oxidized ferredoxin + Lutein  (chloroplast)
   Genes: lcl_NC_048269.1_prot_XP_034602198.1_2509 or lcl_NC_048271.1_prot_XP_034571311.1_6363

18. rxn04770
   O2, oxygen + 2 alpha-Zeacarotene <=> 2 H2O, water + 2 delta-Carotene  (chloroplast)
   Note: GPR unknown but connects the carotenoid metabolism

19. carotenoid beta-end group lyase (decyclizing); 5.5.1.19
   delta-Carotene => alpha-Carotene  (chloroplast)

20. carotenoid psi-end group lyase (decyclizing); 5.5.1.18
   delta-Carotene <=> epsilon-Carotene  (chloroplast)
   Genes: LUT2 [AT5G57030]

21. cytochrome P-450 reductase, EC 1.6.2.4
   Nicotinamide adenine dinucleotide phosphate - reduced + [Oxidized NADPH---hemoprotein reductase] <=> Nicotinamide adenine dinucleotide phosphate + [Reduced NADPH---hemoprotein reductase]  (chloroplast)
   Note: Probably in the ER; noother way to reduce this compound was found

22. Neurosporene, hydrogen-donor:oxygen oxidoreductase, EC 1.3.5.6, 1.3.99.30
   Nicotinamide adenine dinucleotide - reduced + O2, oxygen + H+, proton + all-trans-Neurosporene => 2 H2O, water + Nicotinamide adenine dinucleotide + Lycopene  (chloroplast)
   Genes: lcl_NC_048264.1_prot_XP_034580419.1_887

23. carotenoid beta-end group lyase (decyclizing), EC 5.5.1.19
   Lycopene => gamma-carotene  (chloroplast)

24. carotenoid beta-end group lyase (decyclizing), EC 5.5.1.19
   gamma-carotene => beta-Carotene  (chloroplast)

25. beta-carotene,reduced ferredoxin [iron-sulfur] cluster:oxygen 3-oxidoreductase, EC 1.14.15.24
   O2, oxygen + 2 H+, proton + 2 Reduced ferredoxin + beta-Carotene => H2O, water + 2 Oxidized ferredoxin + beta-Cryptoxanthin  (chloroplast)
   Genes: lcl_NC_048269.1_prot_XP_034602198.1_2509 or lcl_NC_048271.1_prot_XP_034571311.1_6363

26. beta-cryptoxanthin,reduced ferredoxin [iron-sulfur] cluster:oxygen 3-oxidoreductase, EC 1.14.15.24
   O2, oxygen + 2 H+, proton + 2 Reduced ferredoxin + beta-Cryptoxanthin => H2O, water + 2 Oxidized ferredoxin + Zeaxanthin  (chloroplast)
   Genes: lcl_NC_048269.1_prot_XP_034602198.1_2509 or lcl_NC_048271.1_prot_XP_034571311.1_6363

27. zeaxanthin,NADH:oxygen oxidoreductase, EC 1.14.15.21
   O2, oxygen + 2 H+, proton + 2 Reduced ferredoxin + Zeaxanthin => H2O, water + 2 Oxidized ferredoxin + Antheraxanthin  (chloroplast)

28. zeaxanthin,NADH:oxygen oxidoreductase, EC 1.14.15.21
   2 O2, oxygen + 4 H+, proton + 4 Reduced ferredoxin + Zeaxanthin => 2 H2O, water + 4 Oxidized ferredoxin + Violaxanthin  (chloroplast)

29. beta-carotene,reduced ferredoxin [iron-sulfur] cluster:oxygen 3-oxidoreductase, EC 1.14.15.24
   2 O2, oxygen + 4 H+, proton + 4 Reduced ferredoxin + beta-Carotene => 2 H2O, water + 4 Oxidized ferredoxin + Zeaxanthin  (chloroplast)
   Genes: lcl_NC_048269.1_prot_XP_034602198.1_2509 or lcl_NC_048271.1_prot_XP_034571311.1_6363

30. carotenoid psi-end group lyase (decyclizing); 5.5.1.18
   all-trans-Neurosporene <=> alpha-Zeacarotene  (chloroplast)
   Genes: LUT2 [AT5G57030]

31. carotenoid beta-end group lyase (decyclizing); 5.5.1.19
   all-trans-Neurosporene <=> beta-Zeacarotene  (chloroplast)
   Genes: LYC [AT3G10230]

32. carotenoid beta-end group lyase (decyclizing); 5.5.1.19
   beta-Zeacarotene <=> 7,8-Dihydro-beta-carotene  (chloroplast)
   Genes: LYC [AT3G10230]

33. 15-cis-phytoene:acceptor oxidoreductase, EC 1.3.5.5, 1.3.99.30
   Nicotinamide adenine dinucleotide + all-trans-Phytofluene => Nicotinamide adenine dinucleotide - reduced + H+, proton + all-trans-zeta-Carotene  (chloroplast)
   Genes: lcl_NC_048271.1_prot_XP_034570302.1_5848 or lcl_NC_048271.1_prot_XP_034570304.1_5849

Genes: LOC117835062, lcl_NC_048271.1_prot_XP_034570302.1_5848, lcl_NC_048271.1_prot_XP_034570304.1_5849, lcl_NC_048264.1_prot_XP_034580419.1_887, lcl_NC_048269.1_prot_XP_034602198.1_2509, lcl_NC_048271.1_prot_XP_034571311.1_6363, LOC117843813, LOC117842127, LOC117846802, LUT2, LYC, Z-ISO, PSY